Cardiolipin Biosynthesis CL(18:1(9Z)/18:2(9Z,12Z)/18:1(9Z)/18:2(9Z,11Z)) (SMP0653220)

Organism: Rattus norvegicus
Category: Metabolite Pathway / Metabolic
Propagated by homology from SMP0214829

Description:
Cardiolipin (CL) is an important component of the inner mitochondrial membrane where it constitutes about 20% of the total lipid composition. It is essential for the optimal function of numerous enzymes that are involved in mitochondrial energy metabolism (Wikipedia). Cardiolipin biosynthesis occurs mainly in the mitochondria, but there also exists an alternative synthesis route for CDP-diacylglycerol that takes place in the endoplasmic reticulum. This second route may supplement this pathway. All membrane-localized enzymes are coloured dark green in the image. First, dihydroxyacetone phosphate (or glycerone phosphate) from glycolysis is used by the cytosolic enzyme glycerol-3-phosphate dehydrogenase [NAD(+)] to synthesize sn-glycerol 3-phosphate. Second, the mitochondrial outer membrane enzyme glycerol-3-phosphate acyltransferase esterifies an acyl-group to the sn-1 position of sn-glycerol 3-phosphate to form 1-acyl-sn-glycerol 3-phosphate (lysophosphatidic acid or LPA). Third, the enzyme 1-acyl-sn-glycerol-3-phosphate acyltransferase converts LPA into phosphatidic acid (PA or 1,2-diacyl-sn-glycerol 3-phosphate) by esterifying an acyl-group to the sn-2 position of the glycerol backbone. PA is then transferred to the inner mitochondrial membrane to continue cardiolipin synthesis. Fourth, magnesium-dependent phosphatidate cytidylyltransferase catalyzes the conversion of PA into CDP-diacylglycerol. Fifth, CDP-diacylglycerol--glycerol-3-phosphate 3-phosphatidyltransferase synthesizes phosphatidylglycerophosphate (PGP). Sixth, phosphatidylglycerophosphatase and protein-tyrosine phosphatase dephosphorylates PGP to form phosphatidylglycerol (PG). Last, cardiolipin synthase catalyzes the synthesis of cardiolipin by transferring a phosphatidyl group from a second CDP-diacylglycerol to PG. It requires a divalent metal cation cofactor.

References:
PMID 15057822, PMID 22673903, PMID 15489334, PMID 15632090